iECIAI39_1322 (pascalaldo/bigg_models_data): Alanine and Aspartate Metabolism
Organism: an organism or community that the file does not name
10 reactions and 13 genes.

1. alanine racemase (ALAR), EC 5.1.1.1
   L-Alanine <=> D-Alanine  (cytosol)
   Genes: ECIAI39_1880 or ECIAI39_4473

2. D-Amino acid dehydrogenase (DAAD), EC 1.4.99.1
   D-Alanine + Flavin adenine dinucleotide oxidized + H2O => Flavin adenine dinucleotide reduced + Ammonium + Pyruvate  (cytosol)
   Genes: ECIAI39_1881

3. L-alanine transaminase (ALATA_L), EC 2.6.1.2
   2-Oxoglutarate + L-Alanine <=> L-Glutamate + Pyruvate  (cytosol)
   Genes: ECIAI39_2437 or ECIAI39_2523

4. aspartate transaminase (ASPTA), EC 2.6.1.1
   2-Oxoglutarate + L-Aspartate <=> L-Glutamate + Oxaloacetate  (cytosol)
   Genes: ECIAI39_2219

5. L-asparaginase (ASNNpp), EC 3.5.1.1, 3.5.1.38, 3.5.5.4
   H2O + L-Asparagine => Ammonium + L-Aspartate  (periplasm)
   Genes: ECIAI39_3381

6. Valine pyruvate aminotransferase (VPAMT)
   3-Methyl-2-oxobutanoate + L-Alanine => L-Valine + Pyruvate  (cytosol)
   Genes: ECIAI39_4084

7. L-asparaginase (ASNN), EC 3.5.1.1, 3.5.1.38, 3.5.5.4
   H2O + L-Asparagine => L-Aspartate + Ammonium  (cytosol)
   Genes: ECIAI39_1288 or ECIAI39_0805

8. asparagine synthase (glutamine-hydrolysing) (ASNS1), EC 6.3.5.4
   ATP + L-Glutamine + H2O + L-Aspartate => AMP + L-Asparagine + H+ + Diphosphate + L-Glutamate  (cytosol)
   Genes: ECIAI39_0631

9. asparagine synthetase (ASNS2), EC 6.3.1.1, 6.3.5.4
   L-Aspartate + ATP + Ammonium => AMP + H+ + Diphosphate + L-Asparagine  (cytosol)
   Genes: ECIAI39_4348

10. L-aspartase (ASPT), EC 4.3.1.1
   L-Aspartate => Fumarate + Ammonium  (cytosol)
   Genes: ECIAI39_4604

Genes: ECIAI39_1880, ECIAI39_4473, ECIAI39_2437, ECIAI39_2523, ECIAI39_1288, ECIAI39_0805, ECIAI39_3381, ECIAI39_0631, ECIAI39_4348, ECIAI39_4604, ECIAI39_2219, ECIAI39_1881, ECIAI39_4084